One subsystem of Path2Models BMID000000142835, a genome-scale metabolic model of Helicobacter pylori (strain 52): 1 reaction and 1 gene.
The model assigns no subsystems; reactions are grouped by the KEGG pathway of their KEGG reaction, so a group may be only a fragment of its pathway. Arrows are two-way because the pipeline did not curate directions.

reaction | equation | compartment | EC | gene rule | PMID
R03966 | (3E)-2-oxohex-3-enedioate ⇌ (3E)-2-oxohex-3-enedioate | intracellular | 5.3.2.-, 5.3.2.6 | HPKB_0892 | -

Subsystem: Dioxin degradation